Sesquiterpenoid and triterpenoid biosynthesis - Burkholderia sp. JP2-270
KEGG pathway burk00909
Organism: Burkholderia sp. JP2-270 (Prokaryotes > Bacteria > Betaproteobacteria > Burkholderia)
Projected from a reference pathway through KEGG orthologs, so not all of it need apply to this organism.
Class: Metabolism > Metabolism of terpenoids and polyketides

Sesquiterpenoids (C15 terpenoids) are a group of terpenoids consisting of three isoprene units. They are derive from farnesyl diphosphate (FPP) and can be cyclized to produce various skeletal structures. Sesquiterpenoid biosynthesis begins with the loss of diphosphate from FPP under the action of sesquiterpene synthesis enzymes, generating an allylic cation that is highly susceptible to intramolecular attacks. Cyclization of the farnesyl cation may take place onto either of the remaining double bonds with the result that 6-, 10-, or 11-membered rings may be formed. Many sesquiterpenoids have been isolated from plants, fungi, marine organisms, and Streptomyces species. This map shows a few examples of acyclic and cyclic sesquiterpenoids.

## Reactions
- trans,trans-Farnesyl diphosphate => Presqualene diphosphate. 2 trans,trans-Farnesyl diphosphate <=> Diphosphate + Presqualene diphosphate (R00702, EC 2.5.1.21). Catalysed by farnesyl-diphosphate farnesyltransferase: DM992_18960.
- Presqualene diphosphate => Squalene. Presqualene diphosphate + NADPH + H+ <=> Diphosphate + Squalene + NADP+ (R02872, EC 2.5.1.21). Catalysed by farnesyl-diphosphate farnesyltransferase: DM992_18960.
- Squalene <=> Diploptene (R07322, EC 5.4.99.17). Catalysed by squalene-hopene/tetraprenyl-beta-curcumene cyclase: shc (DM992_25920), shc (DM992_34725).
- Squalene => Diplopterol. Squalene + H2O <=> Diplopterol (R07323, EC 4.2.1.129). Catalysed by squalene-hopene/tetraprenyl-beta-curcumene cyclase: shc.
